De Novo Triacylglycerol Biosynthesis TG(18:0/22:0/18:2(9Z,12Z)) (SMP0018359, PW019234)

Organism: Homo sapiens
Category: Metabolite Pathway / Metabolic

Description:
A triglyceride (TG, triacylglycerol, TAG, or triacylglyceride) is an ester derived from glycerol and three fatty acids. Triglycerides are the main constituents of body fat in humans and other animals, as well as vegetable fat. They are also present in the blood to enable the bidirectional transference of adipose fat and blood glucose from the liver, and are a major component of human skin oils. (Wikipedia) De novo biosynthesis of triglycerides is also known as the phosphatidic acid pathway, and it is mainly associated with the liver and adipose tissue. All membrane-localized enzymes are coloured dark green in the image. First, dihydroxyacetone phosphate (or glycerone phosphate) from glycolysis is used by the cytosolic enzyme glycerol-3-phosphate dehydrogenase [NAD(+)] to synthesize sn-glycerol 3-phosphate. Second, the mitochondrial outer membrane enzyme glycerol-3-phosphate acyltransferase esterifies an acyl-group to the sn-1 position of sn-glycerol 3-phosphate to form 1-acyl-sn-glycerol 3-phosphate (lysophosphatidic acid or LPA). The next three steps are localized to the endoplasmic reticulum membrane. The enzyme 1-acyl-sn-glycerol-3-phosphate acyltransferase converts LPA into phosphatidic acid (1,2-diacyl-sn-glycerol 3-phosphate) by esterifying an acyl-group to the sn-2 position of the glycerol backbone. Next, magnesium-dependent phosphatidate phosphatase catalyzes the conversion of phosphatidic acid into diacylglycerol. Last, the enzyme diacylglycerol O-acyltransferase synthesizes triacylglycerol from diacylglycerol and a fatty acyl-CoA.

Steps:
1. NADH + Dihydroxyacetone phosphate + Hydrogen Ion => NAD + Glycerol 3-phosphate; catalysed by Glycerol-3-phosphate dehydrogenase [NAD(+)], cytoplasmic (GPD1)
2. Stearoyl-CoA + Glycerol 3-phosphate => Coenzyme A + LPA(18:0/0:0); catalysed by Glycerol-3-phosphate acyltransferase 1, mitochondrial (GPAM)
3. LPA(18:0/0:0) + Docosanoyl-CoA => Coenzyme A + PA(18:0/22:0); catalysed by 1-acyl-sn-glycerol-3-phosphate acyltransferase alpha (AGPAT1)
4. Water + PA(18:0/22:0) => DG(18:0/22:0/0:0) + Phosphate; catalysed by Phosphatidate phosphatase LPIN1 (LPIN1)
5. Linoleoyl-CoA + DG(18:0/22:0/0:0) => Coenzyme A + TG(18:0/22:0/18:2(9Z,12Z)); catalysed by Diacylglycerol O-acyltransferase 1 (DGAT1)

Linked pathways:
Glycolysis via Dihydroxyacetone phosphate

Proteins:
1-acyl-sn-glycerol-3-phosphate acyltransferase alpha (AGPAT1, Q99943); Diacylglycerol O-acyltransferase 1 (DGAT1, O75907); Glycerol-3-phosphate acyltransferase 1, mitochondrial (GPAM, Q9HCL2); Glycerol-3-phosphate dehydrogenase [NAD(+)], cytoplasmic (GPD1, P21695); Phosphatidate phosphatase LPIN1 (LPIN1, Q14693)

Metabolites:
Coenzyme A; DG(18:0/22:0/0:0); Dihydroxyacetone phosphate; Docosanoyl-CoA; Glycerol 3-phosphate; Hydrogen Ion; LPA(18:0/0:0); Linoleoyl-CoA; NAD; NADH; PA(18:0/22:0); Phosphate; Stearoyl-CoA; TG(18:0/22:0/18:2(9Z,12Z)); Water

References:
PMID 18238778, PMID 21873652, PMID 16214399, PMID 8944226, PMID 24549054, PMID 7772607, PMID 14702039, PMID 17974005